One subsystem of iCN718 strain model 497978.4, a genome-scale metabolic model of Acinetobacter baumannii strain 497978.4: 3 reactions and 3 genes.

- Fumarate [extracellular space] + H+ [extracellular space] -> Fumarate [cytosol] + H+ [cytosol]. Fumarate reversible transport via symport, encoded by ABAYE2858.
- Fumarate [extracellular space] + 2 H+ [extracellular space] -> Fumarate [cytosol] + 2 H+ [cytosol]. Fumarate transport via proton symport (2 H), encoded by ABAYE1360 or ABAYE1202.
- Fumarate [extracellular space] + Succinate [cytosol] -> Fumarate [cytosol] + Succinate [extracellular space]. Succinate:fumarate antiporter, no gene assigned.

Subsystem: FUM transport